Cardiolipin Biosynthesis CL(i-14:0/i-16:0/i-18:0/a-25:0) (SMP0063176, PW064135)

Organism: Homo sapiens
Category: Disease

Steps
1. NADH + Dihydroxyacetone phosphate + Hydrogen Ion => NAD + Glycerol 3-phosphate; enzyme: Glycerol-3-phosphate dehydrogenase [NAD(+)], cytoplasmic (GPD1)
2. Isotetradecanoyl-CoA + Glycerol 3-phosphate => Coenzyme A + LPA(i-14:0/0:0); enzyme: Glycerol-3-phosphate acyltransferase 1, mitochondrial (GPAM)
3. LPA(i-14:0/0:0) + Isohexadecanoyl-CoA => Coenzyme A + PA(i-14:0/i-16:0); enzyme: 1-acyl-sn-glycerol-3-phosphate acyltransferase epsilon (AGPAT5)
4. Cytidine triphosphate + PA(i-14:0/i-16:0) => CDP-DG(i-14:0/i-16:0) + Pyrophosphate; enzyme: Phosphatidate cytidylyltransferase 2 (CDS2); EC 2.7.7.41
5. CDP-DG(i-14:0/i-16:0) + Glycerol 3-phosphate => Cytidine monophosphate + PGP(i-14:0/i-16:0); enzyme: CDP-diacylglycerol--glycerol-3-phosphate 3-phosphatidyltransferase, mitochondrial (PGS1); EC 2.7.8.5
6. Water + PGP(i-14:0/i-16:0) => PG(i-14:0/i-16:0) + Phosphate; enzyme: Phosphatidylglycerophosphatase and protein-tyrosine phosphatase 1 (PTPMT1)
7. PG(i-14:0/i-16:0) + CDP-DG(i-18:0/a-25:0) => Cytidine monophosphate + CL(i-14:0/i-16:0/i-18:0/a-25:0); enzyme: Cardiolipin synthase (CRLS1)

Linked pathways
Glycolysis via Dihydroxyacetone phosphate

Proteins
Phosphatidate cytidylyltransferase 2 (CDS2, O95674); Cardiolipin synthase (CRLS1, Q9UJA2); CDP-diacylglycerol--glycerol-3-phosphate 3-phosphatidyltransferase, mitochondrial (PGS1, Q32NB8); Glycerol-3-phosphate acyltransferase 1, mitochondrial (GPAM, Q9HCL2); Glycerol-3-phosphate dehydrogenase [NAD(+)], cytoplasmic (GPD1, P21695); Phosphatidylglycerophosphatase and protein-tyrosine phosphatase 1 (PTPMT1, Q8WUK0); 1-acyl-sn-glycerol-3-phosphate acyltransferase epsilon (AGPAT5, Q9NUQ2)

Metabolites
CDP-DG(i-14:0/i-16:0); CDP-DG(i-18:0/a-25:0); CL(i-14:0/i-16:0/i-18:0/a-25:0); Coenzyme A; Cytidine monophosphate; Cytidine triphosphate; Dihydroxyacetone phosphate; Glycerol 3-phosphate; Hydrogen Ion; Isohexadecanoyl-CoA; Isotetradecanoyl-CoA; LPA(i-14:0/0:0); NAD; NADH; PA(i-14:0/i-16:0); PG(i-14:0/i-16:0); PGP(i-14:0/i-16:0); Phosphate; Pyrophosphate; Water

Summary
Cardiolipin (CL) is an important component of the inner mitochondrial membrane where it constitutes about 20% of the total lipid composition. It is essential for the optimal function of numerous enzymes that are involved in mitochondrial energy metabolism. (Wikipedia) Cardiolipin biosynthesis occurs mainly in the mitochondria, but there also exists an alternative synthesis route for CDP-diacylglycerol that takes place in the endoplasmic reticulum. This second route may supplement this pathway. All membrane-localized enzymes are coloured dark green in the image. First, dihydroxyacetone phosphate (or glycerone phosphate) from glycolysis is used by the cytosolic enzyme glycerol-3-phosphate dehydrogenase [NAD(+)] to synthesize sn-glycerol 3-phosphate. Second, the mitochondrial outer membrane enzyme glycerol-3-phosphate acyltransferase esterifies an acyl-group to the sn-1 position of sn-glycerol 3-phosphate to form 1-acyl-sn-glycerol 3-phosphate (lysophosphatidic acid or LPA). Third, the enzyme 1-acyl-sn-glycerol-3-phosphate acyltransferase converts LPA into phosphatidic acid (PA or 1,2-diacyl-sn-glycerol 3-phosphate) by esterifying an acyl-group to the sn-2 position of the glycerol backbone. PA is then transferred to the inner mitochondrial membrane to continue cardiolipin synthesis. Fourth, magnesium-dependent phosphatidate cytidylyltransferase catalyzes the conversion of PA into CDP-diacylglycerol. Fifth, CDP-diacylglycerol--glycerol-3-phosphate 3-phosphatidyltransferase synthesizes phosphatidylglycerophosphate (PGP). Sixth, phosphatidylglycerophosphatase and protein-tyrosine phosphatase dephosphorylates PGP to form phosphatidylglycerol (PG). Last, cardiolipin synthase catalyzes the synthesis of cardiolipin by transferring a phosphatidyl group from a second CDP-diacylglycerol to PG. It requires a divalent metal cation cofactor. Newly synthesized cardiolipins undergo remodeling, a process carried out by the enzyme tafazzin. A mutated tafazzin gene disrupts this post-synthetic remodeling and causes Barth syndrome (BTHS), an X-linked human disease (PMID: 16973164). BTHS patients seem to lack acyl specificity and consequently, many potential cardiolipin species can exist (PMID: 16226238).

References
PMID 16678169, PMID 21173190, PMID 22409430, PMID 18238778, PMID 16460752, PMID 24549054, PMID 7772607, PMID 14702039, PMID 17974005